One subsystem of Path2Models BMID000000140984, a genome-scale metabolic model of Staphylococcus aureus (strain MW2): 10 reactions and 7 genes.
The model assigns no subsystems; reactions are grouped by the KEGG pathway of their KEGG reaction, so a group may be only a fragment of its pathway. Arrows are two-way because the pipeline did not curate directions.

1. Nicotinate D-ribonucleoside:orthophosphate ribosyltransferase, EC 2.4.2.1
   H(+) + nicotinate + alpha-D-ribose 1-phosphate(2-) ⇌ beta-D-ribosylnicotinate + phosphate  (intracellular)
   Genes: MW0110 or MW2062

2. Nicotinate D-ribonucleotide:diphosphate phosphoribosyltransferase, EC 2.4.2.11
   H(+) + nicotinate + 5-phosphoribosyl diphosphate ⇌ diphosphate(3-) + nicotinate beta-D-ribonucleotide  (intracellular)
   Genes: MW1854

3. ATP:nicotinamide-nucleotide adenylyltransferase, EC 2.7.7.1, 2.7.7.18
   H(+) + nicotinate beta-D-ribonucleotide + ATP ⇌ diphosphate(3-) + deamido-NAD(2-)  (intracellular)
   Genes: MW1545

4. deamido-NAD+:ammonia ligase (AMP-forming), EC 6.3.1.5, 6.3.5.1
   H(+) + diphosphate(3-) + AMP + NAD(+) ⇌ NH4(+) + ATP + deamido-NAD(2-)  (intracellular)
   Genes: MW1853

5. Deamido-NAD+:L-glutamine amido-ligase (AMP-forming), EC 6.3.1.5, 6.3.5.1
   H2O + ATP + deamido-NAD(2-) + L-glutamine zwitterion ⇌ H(+) + diphosphate(3-) + AMP + NAD(+) + L-glutamate  (intracellular)
   Genes: MW1853

6. ATP:nicotinamide-nucleotide adenylyltransferase, EC 2.7.7.1, 2.7.7.18
   H(+) + ATP + beta-nicotinamide D-ribonucleotide ⇌ diphosphate(3-) + NAD(+)  (intracellular)
   Genes: MW1545

7. ATP:NAD+ 2'-phosphotransferase, EC 2.7.1.23
   H(+) + NADP(+) + ADP ⇌ ATP + NAD(+)  (intracellular)
   Genes: MW0888

8. NADPH:NAD+ oxidoreductase, EC 1.6.1.1, 1.6.1.2
   NADPH + NAD(+) ⇌ NADH(2-) + NADP(+)  (intracellular)
   Genes: MW0888

9. N-ribosylnicotinamide ribohydrolase, EC 3.2.2.1, 3.2.2.3
   H(+) + nicotinamide + beta-D-ribose ⇌ beta-nicotinamide D-riboside + H2O  (intracellular)
   Genes: MW2201

10. N-Ribosylnicotinamide:orthophosphate ribosyltransferase, EC 2.4.2.1
   H(+) + nicotinamide + alpha-D-ribose 1-phosphate(2-) ⇌ beta-nicotinamide D-riboside + phosphate  (intracellular)
   Genes: MW0110 or MW2062

Subsystem: Nicotinate and nicotinamide metabolism